# Purine metabolism - Nostoc sp. PCC 7524
KEGG pathway nop00230
Organism: Nostoc sp. PCC 7524 (Prokaryotes > Bacteria > Cyanobacteriota > Nostoc)
The steps and any description are KEGG's general ones. This genome's genes are matched to them by orthology.
Class: Metabolism > Nucleotide metabolism

## De novo purine biosynthesis, PRPP + glutamine => IMP (module M00048, complete in this genome)
(1) 5-Phospho-alpha-D-ribose 1-diphosphate + L-Glutamine => 5-Phosphoribosylamine. 5-Phosphoribosylamine + Diphosphate + L-Glutamate <=> L-Glutamine + 5-Phospho-alpha-D-ribose 1-diphosphate + H2O (R01072, EC 2.4.2.14). Catalysed by amidophosphoribosyltransferase: Nos7524_2916.
(2) 5-Phosphoribosylamine => 5'-Phosphoribosylglycinamide. ATP + 5-Phosphoribosylamine + Glycine <=> ADP + Orthophosphate + 5'-Phosphoribosylglycinamide (R04144, EC 6.3.4.13). Catalysed by phosphoribosylamine---glycine ligase: Nos7524_0675.
(3) 5'-Phosphoribosylglycinamide => 5'-Phosphoribosyl-N-formylglycinamide. 10-Formyltetrahydrofolate + 5'-Phosphoribosylglycinamide <=> Tetrahydrofolate + 5'-Phosphoribosyl-N-formylglycinamide (R04325, EC 2.1.2.2). Catalysed by phosphoribosylglycinamide formyltransferase 1: Nos7524_4849. Alternatively: Formate + ATP + 5'-Phosphoribosylglycinamide <=> ADP + Orthophosphate + 5'-Phosphoribosyl-N-formylglycinamide (R06974, EC 6.3.1.21). Catalysed by phosphoribosylglycinamide formyltransferase 2: Nos7524_5494.
(4) 5'-Phosphoribosyl-N-formylglycinamide => 2-(Formamido)-N1-(5'-phosphoribosyl)acetamidine. ATP + 5'-Phosphoribosyl-N-formylglycinamide + L-Glutamine + H2O <=> ADP + Orthophosphate + 2-(Formamido)-N1-(5'-phosphoribosyl)acetamidine + L-Glutamate (R04463, EC 6.3.5.3). Catalysed by phosphoribosylformylglycinamidine synthase subunit PurS: Nos7524_0050; phosphoribosylformylglycinamidine synthase subunit PurQ / glutaminase: Nos7524_0051; phosphoribosylformylglycinamidine synthase subunit PurL: Nos7524_2915.
(5) 2-(Formamido)-N1-(5'-phosphoribosyl)acetamidine => Aminoimidazole ribotide. ATP + 2-(Formamido)-N1-(5'-phosphoribosyl)acetamidine <=> ADP + Orthophosphate + Aminoimidazole ribotide (R04208, EC 6.3.3.1). Catalysed by phosphoribosylformylglycinamidine cyclo-ligase: Nos7524_1025.
(6) Aminoimidazole ribotide => 5-Carboxyamino-1-(5-phospho-D-ribosyl)imidazole. ATP + Aminoimidazole ribotide + HCO3- <=> ADP + Orthophosphate + 5-Carboxyamino-1-(5-phospho-D-ribosyl)imidazole (R07404, EC 6.3.4.18). Catalysed by 5-(carboxyamino)imidazole ribonucleotide synthase: Nos7524_2273.
(7) 5-Carboxyamino-1-(5-phospho-D-ribosyl)imidazole <=> 1-(5-Phospho-D-ribosyl)-5-amino-4-imidazolecarboxylate (R07405, EC 5.4.99.18). Catalysed by 5-(carboxyamino)imidazole ribonucleotide mutase: Nos7524_1091.
(8) 1-(5-Phospho-D-ribosyl)-5-amino-4-imidazolecarboxylate <=> 1-(5'-Phosphoribosyl)-5-amino-4-(N-succinocarboxamide)-imidazole. ATP + 1-(5-Phospho-D-ribosyl)-5-amino-4-imidazolecarboxylate + L-Aspartate <=> ADP + Orthophosphate + 1-(5'-Phosphoribosyl)-5-amino-4-(N-succinocarboxamide)-imidazole (R04591, EC 6.3.2.6). Catalysed by phosphoribosylaminoimidazole-succinocarboxamide synthase: Nos7524_0172.
(9) 1-(5'-Phosphoribosyl)-5-amino-4-(N-succinocarboxamide)-imidazole <=> 1-(5'-Phosphoribosyl)-5-amino-4-imidazolecarboxamide. 1-(5'-Phosphoribosyl)-5-amino-4-(N-succinocarboxamide)-imidazole <=> Fumarate + 1-(5'-Phosphoribosyl)-5-amino-4-imidazolecarboxamide (R04559, EC 4.3.2.2). Catalysed by adenylosuccinate lyase: Nos7524_2380.
(10) 1-(5'-Phosphoribosyl)-5-amino-4-imidazolecarboxamide => 1-(5'-Phosphoribosyl)-5-formamido-4-imidazolecarboxamide. 10-Formyltetrahydrofolate + 1-(5'-Phosphoribosyl)-5-amino-4-imidazolecarboxamide <=> Tetrahydrofolate + 1-(5'-Phosphoribosyl)-5-formamido-4-imidazolecarboxamide (R04560, EC 2.1.2.3). Catalysed by phosphoribosylaminoimidazolecarboxamide formyltransferase / IMP cyclohydrolase: Nos7524_3432.
(11) 1-(5'-Phosphoribosyl)-5-formamido-4-imidazolecarboxamide <=> IMP. IMP + H2O <=> 1-(5'-Phosphoribosyl)-5-formamido-4-imidazolecarboxamide (R01127, EC 3.5.4.10). Catalysed by phosphoribosylaminoimidazolecarboxamide formyltransferase / IMP cyclohydrolase: Nos7524_3432.

## Adenine ribonucleotide degradation, AMP => Urate (module M00958, complete in this genome)
(1) AMP => IMP. Reaction R00181. No gene is listed for this step.
(2) IMP => Inosine. IMP + H2O <=> Inosine + Orthophosphate (R01126, EC 3.1.3.5). Catalysed by 5'/3'-nucleotidase: Nos7524_1534, Nos7524_1576.
(3) From the substrate of step 1: AMP => Adenosine. AMP + H2O <=> Adenosine + Orthophosphate (R00183, EC 3.1.3.5). Catalysed by 5'/3'-nucleotidase: Nos7524_1534, Nos7524_1576.
(4) Adenosine => Inosine. Adenosine + H2O <=> Inosine + Ammonia (R01560, EC 3.5.4.4). Catalysed by adenosine deaminase: Nos7524_0037; purine-nucleoside/S-methyl-5'-thioadenosine phosphorylase / adenosine deaminase: Nos7524_3334.
(5) Inosine <=> Hypoxanthine. Inosine + Orthophosphate <=> Hypoxanthine + alpha-D-Ribose 1-phosphate (R01863, EC 2.4.2.1). Catalysed by purine-nucleoside/S-methyl-5'-thioadenosine phosphorylase / adenosine deaminase: Nos7524_3334.
(6) Hypoxanthine => Xanthine. Hypoxanthine + NAD+ + H2O <=> Xanthine + NADH + H+ (R01768, EC 1.17.1.4). Catalysed by xanthine dehydrogenase YagR molybdenum-binding subunit: Nos7524_1994; xanthine dehydrogenase YagS FAD-binding subunit: Nos7524_1995; xanthine dehydrogenase YagT iron-sulfur-binding subunit: Nos7524_1996.
(7) Xanthine => Urate. Xanthine + NAD+ + H2O <=> Urate + NADH + H+ (R02103, EC 1.17.1.4). Catalysed by xanthine dehydrogenase YagR molybdenum-binding subunit: Nos7524_1994; xanthine dehydrogenase YagS FAD-binding subunit: Nos7524_1995; xanthine dehydrogenase YagT iron-sulfur-binding subunit: Nos7524_1996.

## Guanine ribonucleotide biosynthesis, IMP => GDP,GTP (module M00050, complete in this genome)
(1) IMP => Xanthosine 5'-phosphate. IMP + NAD+ + H2O <=> Xanthosine 5'-phosphate + NADH + H+ (R01130, EC 1.1.1.205). Catalysed by IMP dehydrogenase: Nos7524_4067.
(2) Xanthosine 5'-phosphate => GMP. ATP + Xanthosine 5'-phosphate + Ammonia <=> AMP + Diphosphate + GMP (R01230, EC 6.3.5.2). Catalysed by GMP synthase (glutamine-hydrolysing): Nos7524_1492. Alternatively: ATP + Xanthosine 5'-phosphate + L-Glutamine + H2O <=> AMP + Diphosphate + GMP + L-Glutamate (R01231, EC 6.3.5.2). Catalysed by GMP synthase (glutamine-hydrolysing): Nos7524_1492.
(3) GMP <=> GDP. ATP + GMP <=> ADP + GDP (R00332, EC 2.7.4.8). Catalysed by guanylate kinase: Nos7524_1394.
(4) GDP <=> GTP. ATP + GDP <=> ADP + GTP (R00330, EC 2.7.4.6). Catalysed by nucleoside-diphosphate kinase: Nos7524_3354.

## Adenine ribonucleotide biosynthesis, IMP => ADP,ATP (module M00049, complete in this genome)
(1) IMP => N6-(1,2-Dicarboxyethyl)-AMP. GTP + IMP + L-Aspartate <=> GDP + Orthophosphate + N6-(1,2-Dicarboxyethyl)-AMP (R01135, EC 6.3.4.4). Catalysed by adenylosuccinate synthase: Nos7524_0039.
(2) N6-(1,2-Dicarboxyethyl)-AMP => AMP. N6-(1,2-Dicarboxyethyl)-AMP <=> Fumarate + AMP (R01083, EC 4.3.2.2). Catalysed by adenylosuccinate lyase: Nos7524_2380.
(3) AMP <=> ADP. ATP + AMP <=> 2 ADP (R00127, EC 2.7.4.3). Catalysed by adenylate kinase: Nos7524_0471, Nos7524_4946.
(4) ADP <=> ATP. ATP + NDP <=> ADP + Nucleoside triphosphate (R00331, EC 2.7.4.6). Catalysed by nucleoside-diphosphate kinase: Nos7524_3354.

## Guanine ribonucleotide degradation, GMP => Urate (module M00959, partly present)
(1) GMP => Guanosine. GMP + H2O <=> Guanosine + Orthophosphate (R01227, EC 3.1.3.5). Catalysed by 5'/3'-nucleotidase: Nos7524_1534, Nos7524_1576.
(2) Guanosine <=> Guanine. Guanosine + Orthophosphate <=> Guanine + alpha-D-Ribose 1-phosphate (R02147, EC 2.4.2.1). Catalysed by purine-nucleoside/S-methyl-5'-thioadenosine phosphorylase / adenosine deaminase: Nos7524_3334.
(3) Guanine => Xanthine. Reaction R01676. No gene is listed for this step.
(4) Xanthine => Urate. Reaction R02103 (Nos7524_1994, Nos7524_1995, Nos7524_1996), as in step 7 of module M00958.

## Further reactions
* (S)-Allantoin <=> Allantoate. (S)-Allantoin + H2O <=> Allantoate (R02425, EC 3.5.2.5). Catalysed by allantoinase: Nos7524_3407.
* D-Ribose 5-phosphate => 5-Phospho-alpha-D-ribose 1-diphosphate. ATP + D-Ribose 5-phosphate <=> AMP + 5-Phospho-alpha-D-ribose 1-diphosphate (R01049, EC 2.7.6.1). Catalysed by ribose-phosphate pyrophosphokinase: Nos7524_3866.
* 1-(5'-Phosphoribosyl)-5-amino-4-imidazolecarboxamide <=> 5-Amino-4-imidazolecarboxyamide. 1-(5'-Phosphoribosyl)-5-amino-4-imidazolecarboxamide + Diphosphate <=> 5-Amino-4-imidazolecarboxyamide + 5-Phospho-alpha-D-ribose 1-diphosphate (R04378, EC 2.4.2.7). Catalysed by adenine phosphoribosyltransferase: Nos7524_2919.
* Adenine => Hypoxanthine. Adenine + H2O <=> Hypoxanthine + Ammonia (R01244, EC 3.5.4.2). Catalysed by adenine deaminase: Nos7524_2207.
* dAMP <=> dADP. ATP + dAMP <=> ADP + dADP (R01547, EC 2.7.4.3). Catalysed by adenylate kinase: Nos7524_0471, Nos7524_4946.
* dADP <=> dATP. ATP + dADP <=> ADP + dATP (R01137, EC 2.7.4.6). Catalysed by nucleoside-diphosphate kinase: Nos7524_3354.
* dAMP <=> Deoxyadenosine. dAMP + H2O <=> Deoxyadenosine + Orthophosphate (R02088, EC 3.1.3.5). Catalysed by 5'/3'-nucleotidase: Nos7524_1534, Nos7524_1576.
* Deoxyadenosine => Deoxyinosine. Deoxyadenosine + H2O <=> Deoxyinosine + Ammonia (R02556, EC 3.5.4.4). Catalysed by adenosine deaminase: Nos7524_0037.
* AMP <=> Adenine. AMP + Diphosphate <=> Adenine + 5-Phospho-alpha-D-ribose 1-diphosphate (R00190, EC 2.4.2.7). Catalysed by adenine phosphoribosyltransferase: Nos7524_2919.
* Adenosine <=> Adenine. Adenosine + Orthophosphate <=> Adenine + alpha-D-Ribose 1-phosphate (R01561, EC 2.4.2.1). Catalysed by purine-nucleoside/S-methyl-5'-thioadenosine phosphorylase / adenosine deaminase: Nos7524_3334.
* Xanthosine 5'-phosphate => Xanthosine. Xanthosine 5'-phosphate + H2O <=> Xanthosine + Orthophosphate (R02719, EC 3.1.3.5). Catalysed by 5'/3'-nucleotidase: Nos7524_1534, Nos7524_1576.
* Urea => HCO3- + Ammonia. Urea + 2 H2O <=> HCO3- + 2 Ammonia (R13420, EC 3.5.1.5). Catalysed by urease subunit alpha: Nos7524_1597; urease subunit beta: Nos7524_1595; urease subunit gamma: Nos7524_1594.
* ADP => P1,P4-Bis(5'-adenosyl)tetraphosphate. ADP + ATP <=> Orthophosphate + P1,P4-Bis(5'-adenosyl)tetraphosphate (R00126, EC 2.7.7.53). Catalysed by sulfate adenylyltransferase (ADP) / ATP adenylyltransferase: Nos7524_0653.
* ATP => 3',5'-Cyclic AMP. ATP <=> 3',5'-Cyclic AMP + Diphosphate (R00089, EC 4.6.1.1). Catalysed by adenylate cyclase: Nos7524_0170, Nos7524_0708, Nos7524_2136, Nos7524_2633, Nos7524_3129.
* 3',5'-Cyclic AMP => AMP. 3',5'-Cyclic AMP + H2O <=> AMP (R00191, EC 3.1.4.53). Catalysed by 3',5'-cyclic-AMP phosphodiesterase: Nos7524_5509.
* ATP => dATP. dATP + Thioredoxin disulfide + H2O <=> ATP + Thioredoxin (R02014, EC 1.17.4.2). Catalysed by ribonucleotide reductase, class II: Nos7524_1315.
* dGDP <=> dGTP. ATP + dGDP <=> ADP + dGTP (R01857, EC 2.7.4.6). Catalysed by nucleoside-diphosphate kinase: Nos7524_3354.
* dGTP => dGMP. dGTP + H2O <=> dGMP + Diphosphate (R01855, EC 3.6.1.-). Catalysed by XTP/dITP diphosphohydrolase: Nos7524_4488.
* dGMP <=> Deoxyguanosine. dGMP + H2O <=> Deoxyguanosine + Orthophosphate (R01968, EC 3.1.3.5). Catalysed by 5'/3'-nucleotidase: Nos7524_1534, Nos7524_1576.
* dGMP <=> dGDP. ATP + dGMP <=> ADP + dGDP (R02090, EC 2.7.4.8). Catalysed by guanylate kinase: Nos7524_1394.
* N6-Succino-2-amino-2'-deoxyadenylate => dZMP. N6-Succino-2-amino-2'-deoxyadenylate <=> dZMP + Fumarate (R12851, EC 4.3.2.2). Catalysed by adenylosuccinate lyase: Nos7524_2380.
* dZMP => dZDP. dZMP + ATP <=> dZDP + ADP (R12852, EC 2.7.4.8). Catalysed by guanylate kinase: Nos7524_1394.
* dZDP => dZTP. dZDP + ATP <=> dZTP + ADP (R12853, EC 2.7.4.6). Catalysed by nucleoside-diphosphate kinase: Nos7524_3354.
* GTP => Guanosine 3'-diphosphate 5'-triphosphate. ATP + GTP <=> AMP + Guanosine 3'-diphosphate 5'-triphosphate (R00429, EC 2.7.6.5). Catalysed by GTP diphosphokinase / guanosine-3',5'-bis(diphosphate) 3'-diphosphatase: Nos7524_4480.
* Guanosine 3'-diphosphate 5'-triphosphate <=> Guanosine 3',5'-bis(diphosphate). Guanosine 3'-diphosphate 5'-triphosphate + H2O <=> Guanosine 3',5'-bis(diphosphate) + Orthophosphate (R03409, EC 3.6.1.11, 3.6.1.40). Catalysed by exopolyphosphatase / guanosine-5'-triphosphate,3'-diphosphate pyrophosphatase: Nos7524_5245.
* Guanosine 3',5'-bis(diphosphate) <=> GDP. Guanosine 3',5'-bis(diphosphate) + H2O <=> GDP + Diphosphate (R00336, EC 3.1.7.2). Catalysed by GTP diphosphokinase / guanosine-3',5'-bis(diphosphate) 3'-diphosphatase: Nos7524_4480.
* GTP => 3',5'-Cyclic GMP. GTP <=> 3',5'-Cyclic GMP + Diphosphate (R00434, EC 4.6.1.1). Catalysed by adenylate cyclase: Nos7524_0170, Nos7524_0708, Nos7524_2136, Nos7524_2633, Nos7524_3129.
* GTP => dGTP. dGTP + Thioredoxin disulfide + H2O <=> GTP + Thioredoxin (R02020, EC 1.17.4.2). Catalysed by ribonucleotide reductase, class II: Nos7524_1315.
* IDP <=> ITP. ATP + IDP <=> ADP + ITP (R00722, EC 2.7.4.6). Catalysed by nucleoside-diphosphate kinase: Nos7524_3354.
* ITP => IMP. ITP + H2O <=> IMP + Diphosphate (R00720, EC 3.6.1.66). Catalysed by XTP/dITP diphosphohydrolase: Nos7524_4488.
* ADP-ribose => D-Ribose 5-phosphate. ADP-ribose + H2O <=> AMP + D-Ribose 5-phosphate (R01054, EC 3.6.1.13, 3.6.1.-). Catalysed by ADP-ribose diphosphatase: Nos7524_0392, Nos7524_1765.
* XTP => Xanthosine 5'-phosphate. XTP + H2O <=> Xanthosine 5'-phosphate + Diphosphate (R02720, EC 3.6.1.66). Catalysed by XTP/dITP diphosphohydrolase: Nos7524_4488.
* dIDP <=> dITP. ATP + dIDP <=> ADP + dITP (R03530, EC 2.7.4.6). Catalysed by nucleoside-diphosphate kinase: Nos7524_3354.
* dITP => 2'-Deoxyinosine 5'-phosphate. dITP + H2O <=> 2'-Deoxyinosine 5'-phosphate + Diphosphate (R03531, EC 3.6.1.66). Catalysed by XTP/dITP diphosphohydrolase: Nos7524_4488.
* 3'-AMP => Adenosine. 3'-AMP + H2O <=> Adenosine + Orthophosphate (R01562, EC 3.1.3.6). Catalysed by 5'/3'-nucleotidase: Nos7524_1534, Nos7524_1576.
* Guanosine 3'-phosphate => Guanosine. Guanosine 3'-phosphate + H2O <=> Guanosine + Orthophosphate (R02148, EC 3.1.3.6). Catalysed by 5'/3'-nucleotidase: Nos7524_1534, Nos7524_1576.
* Sulfate => Adenylyl sulfate. ATP + Sulfate <=> Diphosphate + Adenylyl sulfate (R00529, EC 2.7.7.4). Catalysed by sulfate adenylyltransferase: Nos7524_0694.
* Adenylyl sulfate => 3'-Phosphoadenylyl sulfate. ATP + Adenylyl sulfate <=> ADP + 3'-Phosphoadenylyl sulfate (R00509, EC 2.7.1.25). Catalysed by adenylylsulfate kinase: Nos7524_2440.
* Adenylyl sulfate => P1,P4-Bis(5'-adenosyl)tetraphosphate. Adenylyl sulfate + ATP <=> Sulfate + P1,P4-Bis(5'-adenosyl)tetraphosphate (R01618, EC 2.7.7.53). Catalysed by sulfate adenylyltransferase (ADP) / ATP adenylyltransferase: Nos7524_0653.

## Modules complete in this genome
* De novo purine biosynthesis, PRPP + glutamine => IMP (M00048)
* Adenine ribonucleotide biosynthesis, IMP => ADP,ATP (M00049)
* Guanine ribonucleotide biosynthesis, IMP => GDP,GTP (M00050)
* PRPP biosynthesis, ribose-5P => PRPP (M00005)
* Adenine ribonucleotide degradation, AMP => Urate (M00958)
